Reactions with no subsystem in Escherichia coli str. K-12 substr. MG1655 (part 50 of 92)
Subsystem of iML1515_TRBA (SchubertP/DeleteriousGenes), a genome-scale metabolic model of Escherichia coli str. K-12 substr. MG1655. It holds 7191 reactions and 153 genes.

reaction | equation | compartment | EC | gene rule | PMID
production reaction for b1377 (µmol) | 0.001 N-Formylmethionyl-tRNA [cytosol] + 0.755 GTP [cytosol] + 2.642 H2O [cytosol] + 0.042 L-Alanyl-tRNA(Ala) [cytosol] + 0.037 L-Aspartyl-tRNA(Asp) [cytosol] + 0.012 L-Glutamyl-tRNA(Glu) [cytosol] + 0.019 L-Phenylalanyl-tRNA(Phe) [cytosol] + 0.043 Glycyl-tRNA(Gly) [cytosol] + 0.005 L-Histidyl-tRNA(His) [cytosol] + 0.009 L-Isoleucyl-tRNA(Ile) [cytosol] + 0.017 L-Lysine-tRNA (Lys) [cytosol] + 0.027 L-Leucyl-tRNA(Leu) [cytosol] + 0.009 L-Methionyl-tRNA (Met) [cytosol] + 0.033 L-Asparaginyl-tRNA(Asn) [cytosol] + 0.005 L-Prolyl-tRNA(Pro) [cytosol] + 0.014 L-Glutaminyl-tRNA(Gln) [cytosol] + 0.011 L-Arginyl-tRNA(Arg) [cytosol] + 0.021 L-Seryl-tRNA(Ser) [cytosol] + 0.024 L-Threonyl-tRNA(Thr) [cytosol] + 0.017 L-Valyl-tRNA(Val) [cytosol] + 0.005 L-Tryptophanyl-tRNA(Trp) [cytosol] + 0.027 L-Tyrosyl-tRNA(Tyr) [cytosol] + 1.885 ATP [cytosol] → 0.01 TRNA(Met) [cytosol] + 0.001 L-Methionine [cytosol] + 0.001 Formate [cytosol] + 0.755 GDP [cytosol] + 2.64 Phosphate [cytosol] + 3.018 H+ [cytosol] + 0.042 TRNA(Ala) [cytosol] + 0.037 TRNA(Asp) [cytosol] + 0.012 TRNA (Glu) [cytosol] + 0.019 TRNA(Phe) [cytosol] + 0.043 TRNA(Gly) [cytosol] + 0.005 TRNA(His) [cytosol] + 0.009 TRNA(Ile) [cytosol] + 0.017 TRNA(Lys) [cytosol] + 0.027 TRNA(Leu) [cytosol] + 0.033 TRNA Asn C10H17O10PR2 [cytosol] + 0.005 TRNA(Pro) [cytosol] + 0.014 TRNA(Gln) [cytosol] + 0.011 TRNA(Arg) [cytosol] + 0.021 TRNA(Ser) [cytosol] + 0.024 TRNA(Thr) [cytosol] + 0.017 TRNA(Val) [cytosol] + 0.005 TRNA(Trp) [cytosol] + 0.027 TRNA(Tyr) [cytosol] + 0.377 capacity pm_translation [cytosol] + 1.885 ADP [cytosol] + 0.0377 capacity pm_folding [cytosol] + 0.377 capacity pm_secretion [cytosol] + macromolecule b1377 (P77747) [outer membrane] | several | - | - | -
production reaction for b1378 (µmol) | 0.001 N-Formylmethionyl-tRNA + 2.349 GTP + 3.525 H2O + 0.133 L-Alanyl-tRNA(Ala) + 0.019 L-Cysteinyl-tRNA(Cys) + 0.062 L-Aspartyl-tRNA(Asp) + 0.076 L-Glutamyl-tRNA(Glu) + 0.039 L-Phenylalanyl-tRNA(Phe) + 0.078 Glycyl-tRNA(Gly) + 0.027 L-Histidyl-tRNA(His) + 0.056 L-Isoleucyl-tRNA(Ile) + 0.048 L-Lysine-tRNA (Lys) + 0.117 L-Leucyl-tRNA(Leu) + 0.025 L-Methionyl-tRNA (Met) + 0.046 L-Asparaginyl-tRNA(Asn) + 0.067 L-Prolyl-tRNA(Pro) + 0.056 L-Glutaminyl-tRNA(Gln) + 0.062 L-Arginyl-tRNA(Arg) + 0.071 L-Seryl-tRNA(Ser) + 0.063 L-Threonyl-tRNA(Thr) + 0.078 L-Valyl-tRNA(Val) + 0.014 L-Tryptophanyl-tRNA(Trp) + 0.037 L-Tyrosyl-tRNA(Tyr) + 0.003 [4Fe-4S] iron-sulfur cluster + 1.174 ATP → 0.026 TRNA(Met) + 0.001 L-Methionine + 0.001 Formate + 2.349 GDP + 3.523 Phosphate + 4.698 H+ + 0.133 TRNA(Ala) + 0.019 TRNA(Cys) + 0.062 TRNA(Asp) + 0.076 TRNA (Glu) + 0.039 TRNA(Phe) + 0.078 TRNA(Gly) + 0.027 TRNA(His) + 0.056 TRNA(Ile) + 0.048 TRNA(Lys) + 0.117 TRNA(Leu) + 0.046 TRNA Asn C10H17O10PR2 + 0.067 TRNA(Pro) + 0.056 TRNA(Gln) + 0.062 TRNA(Arg) + 0.071 TRNA(Ser) + 0.063 TRNA(Thr) + 0.078 TRNA(Val) + 0.014 TRNA(Trp) + 0.037 TRNA(Tyr) + 1.174 capacity pm_translation + 1.174 ADP + 0.1174 capacity pm_folding + macromolecule b1378 (P52647) | cytosol | - | - | -
production reaction for b1380 (µmol) | 0.001 N-Formylmethionyl-tRNA + 0.659 GTP + 0.99 H2O + 0.03 L-Alanyl-tRNA(Ala) + 0.006 L-Cysteinyl-tRNA(Cys) + 0.018 L-Aspartyl-tRNA(Asp) + 0.025 L-Glutamyl-tRNA(Glu) + 0.018 L-Phenylalanyl-tRNA(Phe) + 0.023 Glycyl-tRNA(Gly) + 0.007 L-Histidyl-tRNA(His) + 0.014 L-Isoleucyl-tRNA(Ile) + 0.019 L-Lysine-tRNA (Lys) + 0.038 L-Leucyl-tRNA(Leu) + 0.01 L-Methionyl-tRNA (Met) + 0.018 L-Asparaginyl-tRNA(Asn) + 0.009 L-Prolyl-tRNA(Pro) + 0.011 L-Glutaminyl-tRNA(Gln) + 0.014 L-Arginyl-tRNA(Arg) + 0.016 L-Seryl-tRNA(Ser) + 0.019 L-Threonyl-tRNA(Thr) + 0.023 L-Valyl-tRNA(Val) + 0.011 L-Tyrosyl-tRNA(Tyr) + 0.329 ATP → 0.011 TRNA(Met) + 0.001 L-Methionine + 0.001 Formate + 0.659 GDP + 0.988 Phosphate + 1.318 H+ + 0.03 TRNA(Ala) + 0.006 TRNA(Cys) + 0.018 TRNA(Asp) + 0.025 TRNA (Glu) + 0.018 TRNA(Phe) + 0.023 TRNA(Gly) + 0.007 TRNA(His) + 0.014 TRNA(Ile) + 0.019 TRNA(Lys) + 0.038 TRNA(Leu) + 0.018 TRNA Asn C10H17O10PR2 + 0.009 TRNA(Pro) + 0.011 TRNA(Gln) + 0.014 TRNA(Arg) + 0.016 TRNA(Ser) + 0.019 TRNA(Thr) + 0.023 TRNA(Val) + 0.011 TRNA(Tyr) + 0.329 capacity pm_translation + 0.329 ADP + 0.0329 capacity pm_folding + macromolecule b1380 (P52643) | cytosol | - | - | -
production reaction for b1385 (µmol) | 0.001 N-Formylmethionyl-tRNA + 0.999 GTP + 1.5 H2O + 0.057 L-Alanyl-tRNA(Ala) + 0.008 L-Cysteinyl-tRNA(Cys) + 0.024 L-Aspartyl-tRNA(Asp) + 0.029 L-Glutamyl-tRNA(Glu) + 0.015 L-Phenylalanyl-tRNA(Phe) + 0.044 Glycyl-tRNA(Gly) + 0.008 L-Histidyl-tRNA(His) + 0.022 L-Isoleucyl-tRNA(Ile) + 0.016 L-Lysine-tRNA (Lys) + 0.047 L-Leucyl-tRNA(Leu) + 0.01 L-Methionyl-tRNA (Met) + 0.015 L-Asparaginyl-tRNA(Asn) + 0.027 L-Prolyl-tRNA(Pro) + 0.025 L-Glutaminyl-tRNA(Gln) + 0.026 L-Arginyl-tRNA(Arg) + 0.031 L-Seryl-tRNA(Ser) + 0.032 L-Threonyl-tRNA(Thr) + 0.043 L-Valyl-tRNA(Val) + 0.011 L-Tryptophanyl-tRNA(Trp) + 0.009 L-Tyrosyl-tRNA(Tyr) + 0.499 ATP → 0.011 TRNA(Met) + 0.001 L-Methionine + 0.001 Formate + 0.999 GDP + 1.498 Phosphate + 1.998 H+ + 0.057 TRNA(Ala) + 0.008 TRNA(Cys) + 0.024 TRNA(Asp) + 0.029 TRNA (Glu) + 0.015 TRNA(Phe) + 0.044 TRNA(Gly) + 0.008 TRNA(His) + 0.022 TRNA(Ile) + 0.016 TRNA(Lys) + 0.047 TRNA(Leu) + 0.015 TRNA Asn C10H17O10PR2 + 0.027 TRNA(Pro) + 0.025 TRNA(Gln) + 0.026 TRNA(Arg) + 0.031 TRNA(Ser) + 0.032 TRNA(Thr) + 0.043 TRNA(Val) + 0.011 TRNA(Trp) + 0.009 TRNA(Tyr) + 0.499 capacity pm_translation + 0.499 ADP + 0.0499 capacity pm_folding + macromolecule b1385 (P80668) | cytosol | - | - | -
production reaction for b1386 (µmol) | 0.001 N-Formylmethionyl-tRNA [cytosol] + 1.515 GTP [cytosol] + 5.302 H2O [cytosol] + 0.062 L-Alanyl-tRNA(Ala) [cytosol] + 0.058 L-Aspartyl-tRNA(Asp) [cytosol] + 0.039 L-Glutamyl-tRNA(Glu) [cytosol] + 0.026 L-Phenylalanyl-tRNA(Phe) [cytosol] + 0.057 Glycyl-tRNA(Gly) [cytosol] + 0.02 L-Histidyl-tRNA(His) [cytosol] + 0.044 L-Isoleucyl-tRNA(Ile) [cytosol] + 0.05 L-Lysine-tRNA (Lys) [cytosol] + 0.049 L-Leucyl-tRNA(Leu) [cytosol] + 0.023 L-Methionyl-tRNA (Met) [cytosol] + 0.039 L-Asparaginyl-tRNA(Asn) [cytosol] + 0.048 L-Prolyl-tRNA(Pro) [cytosol] + 0.028 L-Glutaminyl-tRNA(Gln) [cytosol] + 0.028 L-Arginyl-tRNA(Arg) [cytosol] + 0.029 L-Seryl-tRNA(Ser) [cytosol] + 0.051 L-Threonyl-tRNA(Thr) [cytosol] + 0.062 L-Valyl-tRNA(Val) [cytosol] + 0.017 L-Tryptophanyl-tRNA(Trp) [cytosol] + 0.027 L-Tyrosyl-tRNA(Tyr) [cytosol] + 0.001 Copper [cytosol] + 0.002 Calcium [cytosol] + 0.001 L-Tyrosine [cytosol] + 0.001 Manganese [cytosol] + 3.785 ATP [cytosol] → 0.024 TRNA(Met) [cytosol] + 0.001 L-Methionine [cytosol] + 0.001 Formate [cytosol] + 1.515 GDP [cytosol] + 5.3 Phosphate [cytosol] + 6.058 H+ [cytosol] + 0.062 TRNA(Ala) [cytosol] + 0.058 TRNA(Asp) [cytosol] + 0.039 TRNA (Glu) [cytosol] + 0.026 TRNA(Phe) [cytosol] + 0.057 TRNA(Gly) [cytosol] + 0.02 TRNA(His) [cytosol] + 0.044 TRNA(Ile) [cytosol] + 0.05 TRNA(Lys) [cytosol] + 0.049 TRNA(Leu) [cytosol] + 0.039 TRNA Asn C10H17O10PR2 [cytosol] + 0.048 TRNA(Pro) [cytosol] + 0.028 TRNA(Gln) [cytosol] + 0.028 TRNA(Arg) [cytosol] + 0.029 TRNA(Ser) [cytosol] + 0.051 TRNA(Thr) [cytosol] + 0.062 TRNA(Val) [cytosol] + 0.017 TRNA(Trp) [cytosol] + 0.027 TRNA(Tyr) [cytosol] + 0.757 capacity pm_translation [cytosol] + 3.785 ADP [cytosol] + 0.0757 capacity pm_folding [cytosol] + 0.757 capacity pm_secretion [cytosol] + macromolecule b1386 (P46883) [periplasm] | several | - | - | -
production reaction for b1387 (µmol) | 0.001 N-Formylmethionyl-tRNA + 1.363 GTP + 2.046 H2O + 0.088 L-Alanyl-tRNA(Ala) + 0.01 L-Cysteinyl-tRNA(Cys) + 0.03 L-Aspartyl-tRNA(Asp) + 0.043 L-Glutamyl-tRNA(Glu) + 0.026 L-Phenylalanyl-tRNA(Phe) + 0.061 Glycyl-tRNA(Gly) + 0.018 L-Histidyl-tRNA(His) + 0.034 L-Isoleucyl-tRNA(Ile) + 0.027 L-Lysine-tRNA (Lys) + 0.065 L-Leucyl-tRNA(Leu) + 0.016 L-Methionyl-tRNA (Met) + 0.012 L-Asparaginyl-tRNA(Asn) + 0.035 L-Prolyl-tRNA(Pro) + 0.035 L-Glutaminyl-tRNA(Gln) + 0.036 L-Arginyl-tRNA(Arg) + 0.037 L-Seryl-tRNA(Ser) + 0.04 L-Threonyl-tRNA(Thr) + 0.051 L-Valyl-tRNA(Val) + 0.008 L-Tryptophanyl-tRNA(Trp) + 0.009 L-Tyrosyl-tRNA(Tyr) + 0.681 ATP → 0.017 TRNA(Met) + 0.001 L-Methionine + 0.001 Formate + 1.363 GDP + 2.044 Phosphate + 2.726 H+ + 0.088 TRNA(Ala) + 0.01 TRNA(Cys) + 0.03 TRNA(Asp) + 0.043 TRNA (Glu) + 0.026 TRNA(Phe) + 0.061 TRNA(Gly) + 0.018 TRNA(His) + 0.034 TRNA(Ile) + 0.027 TRNA(Lys) + 0.065 TRNA(Leu) + 0.012 TRNA Asn C10H17O10PR2 + 0.035 TRNA(Pro) + 0.035 TRNA(Gln) + 0.036 TRNA(Arg) + 0.037 TRNA(Ser) + 0.04 TRNA(Thr) + 0.051 TRNA(Val) + 0.008 TRNA(Trp) + 0.009 TRNA(Tyr) + 0.681 capacity pm_translation + 0.681 ADP + 0.0681 capacity pm_folding + macromolecule b1387 (P77455) | cytosol | - | - | -
production reaction for b1389 (µmol) | 0.001 N-Formylmethionyl-tRNA + 0.191 GTP + 0.288 H2O + 0.008 L-Alanyl-tRNA(Ala) + 0.001 L-Cysteinyl-tRNA(Cys) + 0.004 L-Aspartyl-tRNA(Asp) + 0.01 L-Glutamyl-tRNA(Glu) + 0.004 L-Phenylalanyl-tRNA(Phe) + 0.006 Glycyl-tRNA(Gly) + 0.005 L-Histidyl-tRNA(His) + 0.004 L-Isoleucyl-tRNA(Ile) + 0.003 L-Lysine-tRNA (Lys) + 0.004 L-Leucyl-tRNA(Leu) + 0.003 L-Methionyl-tRNA (Met) + 0.002 L-Asparaginyl-tRNA(Asn) + 0.005 L-Prolyl-tRNA(Pro) + 0.002 L-Glutaminyl-tRNA(Gln) + 0.008 L-Arginyl-tRNA(Arg) + 0.008 L-Seryl-tRNA(Ser) + 0.003 L-Threonyl-tRNA(Thr) + 0.008 L-Valyl-tRNA(Val) + 0.002 L-Tryptophanyl-tRNA(Trp) + 0.005 L-Tyrosyl-tRNA(Tyr) + 0.095 ATP → 0.004 TRNA(Met) + 0.001 L-Methionine + 0.001 Formate + 0.191 GDP + 0.286 Phosphate + 0.382 H+ + 0.008 TRNA(Ala) + 0.001 TRNA(Cys) + 0.004 TRNA(Asp) + 0.01 TRNA (Glu) + 0.004 TRNA(Phe) + 0.006 TRNA(Gly) + 0.005 TRNA(His) + 0.004 TRNA(Ile) + 0.003 TRNA(Lys) + 0.004 TRNA(Leu) + 0.002 TRNA Asn C10H17O10PR2 + 0.005 TRNA(Pro) + 0.002 TRNA(Gln) + 0.008 TRNA(Arg) + 0.008 TRNA(Ser) + 0.003 TRNA(Thr) + 0.008 TRNA(Val) + 0.002 TRNA(Trp) + 0.005 TRNA(Tyr) + 0.095 capacity pm_translation + 0.095 ADP + 0.0095 capacity pm_folding + macromolecule b1389 (P76078) | cytosol | - | - | -
production reaction for b1390 (µmol) | 0.001 N-Formylmethionyl-tRNA + 0.497 GTP + 0.747 H2O + 0.03 L-Alanyl-tRNA(Ala) + 0.002 L-Cysteinyl-tRNA(Cys) + 0.014 L-Aspartyl-tRNA(Asp) + 0.021 L-Glutamyl-tRNA(Glu) + 0.01 L-Phenylalanyl-tRNA(Phe) + 0.019 Glycyl-tRNA(Gly) + 0.005 L-Histidyl-tRNA(His) + 0.011 L-Isoleucyl-tRNA(Ile) + 0.006 L-Lysine-tRNA (Lys) + 0.034 L-Leucyl-tRNA(Leu) + 0.005 L-Methionyl-tRNA (Met) + 0.011 L-Asparaginyl-tRNA(Asn) + 0.007 L-Prolyl-tRNA(Pro) + 0.016 L-Glutaminyl-tRNA(Gln) + 0.017 L-Arginyl-tRNA(Arg) + 0.008 L-Seryl-tRNA(Ser) + 0.012 L-Threonyl-tRNA(Thr) + 0.008 L-Valyl-tRNA(Val) + 0.006 L-Tryptophanyl-tRNA(Trp) + 0.006 L-Tyrosyl-tRNA(Tyr) + 0.248 ATP → 0.006 TRNA(Met) + 0.001 L-Methionine + 0.001 Formate + 0.497 GDP + 0.745 Phosphate + 0.994 H+ + 0.03 TRNA(Ala) + 0.002 TRNA(Cys) + 0.014 TRNA(Asp) + 0.021 TRNA (Glu) + 0.01 TRNA(Phe) + 0.019 TRNA(Gly) + 0.005 TRNA(His) + 0.011 TRNA(Ile) + 0.006 TRNA(Lys) + 0.034 TRNA(Leu) + 0.011 TRNA Asn C10H17O10PR2 + 0.007 TRNA(Pro) + 0.016 TRNA(Gln) + 0.017 TRNA(Arg) + 0.008 TRNA(Ser) + 0.012 TRNA(Thr) + 0.008 TRNA(Val) + 0.006 TRNA(Trp) + 0.006 TRNA(Tyr) + 0.248 capacity pm_translation + 0.248 ADP + 0.0248 capacity pm_folding + macromolecule b1390 (P76079) | cytosol | - | - | -
production reaction for b1391 (µmol) | 0.001 N-Formylmethionyl-tRNA + 0.331 GTP + 0.498 H2O + 0.013 L-Alanyl-tRNA(Ala) + 0.008 L-Cysteinyl-tRNA(Cys) + 0.007 L-Aspartyl-tRNA(Asp) + 0.01 L-Glutamyl-tRNA(Glu) + 0.005 L-Phenylalanyl-tRNA(Phe) + 0.01 Glycyl-tRNA(Gly) + 0.006 L-Histidyl-tRNA(His) + 0.011 L-Isoleucyl-tRNA(Ile) + 0.002 L-Lysine-tRNA (Lys) + 0.012 L-Leucyl-tRNA(Leu) + 0.005 L-Methionyl-tRNA (Met) + 0.002 L-Asparaginyl-tRNA(Asn) + 0.016 L-Prolyl-tRNA(Pro) + 0.006 L-Glutaminyl-tRNA(Gln) + 0.01 L-Arginyl-tRNA(Arg) + 0.008 L-Seryl-tRNA(Ser) + 0.016 L-Threonyl-tRNA(Thr) + 0.01 L-Valyl-tRNA(Val) + 0.004 L-Tryptophanyl-tRNA(Trp) + 0.004 L-Tyrosyl-tRNA(Tyr) + 0.165 ATP → 0.006 TRNA(Met) + 0.001 L-Methionine + 0.001 Formate + 0.331 GDP + 0.496 Phosphate + 0.662 H+ + 0.013 TRNA(Ala) + 0.008 TRNA(Cys) + 0.007 TRNA(Asp) + 0.01 TRNA (Glu) + 0.005 TRNA(Phe) + 0.01 TRNA(Gly) + 0.006 TRNA(His) + 0.011 TRNA(Ile) + 0.002 TRNA(Lys) + 0.012 TRNA(Leu) + 0.002 TRNA Asn C10H17O10PR2 + 0.016 TRNA(Pro) + 0.006 TRNA(Gln) + 0.01 TRNA(Arg) + 0.008 TRNA(Ser) + 0.016 TRNA(Thr) + 0.01 TRNA(Val) + 0.004 TRNA(Trp) + 0.004 TRNA(Tyr) + 0.165 capacity pm_translation + 0.165 ADP + 0.0165 capacity pm_folding + macromolecule b1391 (P76080) | cytosol | - | - | -
production reaction for b1392 (µmol) | 0.001 N-Formylmethionyl-tRNA + 0.713 GTP + 1.071 H2O + 0.035 L-Alanyl-tRNA(Ala) + 0.009 L-Cysteinyl-tRNA(Cys) + 0.022 L-Aspartyl-tRNA(Asp) + 0.022 L-Glutamyl-tRNA(Glu) + 0.013 L-Phenylalanyl-tRNA(Phe) + 0.026 Glycyl-tRNA(Gly) + 0.006 L-Histidyl-tRNA(His) + 0.017 L-Isoleucyl-tRNA(Ile) + 0.015 L-Lysine-tRNA (Lys) + 0.036 L-Leucyl-tRNA(Leu) + 0.011 L-Methionyl-tRNA (Met) + 0.006 L-Asparaginyl-tRNA(Asn) + 0.015 L-Prolyl-tRNA(Pro) + 0.021 L-Glutaminyl-tRNA(Gln) + 0.025 L-Arginyl-tRNA(Arg) + 0.021 L-Seryl-tRNA(Ser) + 0.023 L-Threonyl-tRNA(Thr) + 0.021 L-Valyl-tRNA(Val) + 0.012 L-Tyrosyl-tRNA(Tyr) + 0.001 [2Fe-2S] iron-sulfur cluster + 0.001 FAD + 0.356 ATP → 0.012 TRNA(Met) + 0.001 L-Methionine + 0.001 Formate + 0.713 GDP + 1.069 Phosphate + 1.426 H+ + 0.035 TRNA(Ala) + 0.009 TRNA(Cys) + 0.022 TRNA(Asp) + 0.022 TRNA (Glu) + 0.013 TRNA(Phe) + 0.026 TRNA(Gly) + 0.006 TRNA(His) + 0.017 TRNA(Ile) + 0.015 TRNA(Lys) + 0.036 TRNA(Leu) + 0.006 TRNA Asn C10H17O10PR2 + 0.015 TRNA(Pro) + 0.021 TRNA(Gln) + 0.025 TRNA(Arg) + 0.021 TRNA(Ser) + 0.023 TRNA(Thr) + 0.021 TRNA(Val) + 0.012 TRNA(Tyr) + 0.356 capacity pm_translation + 0.356 ADP + 0.0356 capacity pm_folding + macromolecule b1392 (P76081) | cytosol | - | - | -
production reaction for b1393 (µmol) | 0.001 N-Formylmethionyl-tRNA + 0.511 GTP + 0.768 H2O + 0.041 L-Alanyl-tRNA(Ala) + 0.003 L-Cysteinyl-tRNA(Cys) + 0.009 L-Aspartyl-tRNA(Asp) + 0.014 L-Glutamyl-tRNA(Glu) + 0.008 L-Phenylalanyl-tRNA(Phe) + 0.017 Glycyl-tRNA(Gly) + 0.002 L-Histidyl-tRNA(His) + 0.009 L-Isoleucyl-tRNA(Ile) + 0.008 L-Lysine-tRNA (Lys) + 0.039 L-Leucyl-tRNA(Leu) + 0.006 L-Methionyl-tRNA (Met) + 0.011 L-Asparaginyl-tRNA(Asn) + 0.008 L-Prolyl-tRNA(Pro) + 0.019 L-Glutaminyl-tRNA(Gln) + 0.016 L-Arginyl-tRNA(Arg) + 0.015 L-Seryl-tRNA(Ser) + 0.013 L-Threonyl-tRNA(Thr) + 0.014 L-Valyl-tRNA(Val) + 0.001 L-Tryptophanyl-tRNA(Trp) + 0.002 L-Tyrosyl-tRNA(Tyr) + 0.255 ATP → 0.007 TRNA(Met) + 0.001 L-Methionine + 0.001 Formate + 0.511 GDP + 0.766 Phosphate + 1.022 H+ + 0.041 TRNA(Ala) + 0.003 TRNA(Cys) + 0.009 TRNA(Asp) + 0.014 TRNA (Glu) + 0.008 TRNA(Phe) + 0.017 TRNA(Gly) + 0.002 TRNA(His) + 0.009 TRNA(Ile) + 0.008 TRNA(Lys) + 0.039 TRNA(Leu) + 0.011 TRNA Asn C10H17O10PR2 + 0.008 TRNA(Pro) + 0.019 TRNA(Gln) + 0.016 TRNA(Arg) + 0.015 TRNA(Ser) + 0.013 TRNA(Thr) + 0.014 TRNA(Val) + 0.001 TRNA(Trp) + 0.002 TRNA(Tyr) + 0.255 capacity pm_translation + 0.255 ADP + 0.0255 capacity pm_folding + macromolecule b1393 (P76082) | cytosol | - | - | -
production reaction for b1394 (µmol) | 0.001 N-Formylmethionyl-tRNA + 0.525 GTP + 0.789 H2O + 0.032 L-Alanyl-tRNA(Ala) + 0.005 L-Cysteinyl-tRNA(Cys) + 0.016 L-Aspartyl-tRNA(Asp) + 0.013 L-Glutamyl-tRNA(Glu) + 0.009 L-Phenylalanyl-tRNA(Phe) + 0.024 Glycyl-tRNA(Gly) + 0.004 L-Histidyl-tRNA(His) + 0.009 L-Isoleucyl-tRNA(Ile) + 0.009 L-Lysine-tRNA (Lys) + 0.034 L-Leucyl-tRNA(Leu) + 0.008 L-Methionyl-tRNA (Met) + 0.01 L-Asparaginyl-tRNA(Asn) + 0.011 L-Prolyl-tRNA(Pro) + 0.013 L-Glutaminyl-tRNA(Gln) + 0.019 L-Arginyl-tRNA(Arg) + 0.01 L-Seryl-tRNA(Ser) + 0.015 L-Threonyl-tRNA(Thr) + 0.015 L-Valyl-tRNA(Val) + 0.003 L-Tryptophanyl-tRNA(Trp) + 0.003 L-Tyrosyl-tRNA(Tyr) + 0.262 ATP → 0.009 TRNA(Met) + 0.001 L-Methionine + 0.001 Formate + 0.525 GDP + 0.787 Phosphate + 1.05 H+ + 0.032 TRNA(Ala) + 0.005 TRNA(Cys) + 0.016 TRNA(Asp) + 0.013 TRNA (Glu) + 0.009 TRNA(Phe) + 0.024 TRNA(Gly) + 0.004 TRNA(His) + 0.009 TRNA(Ile) + 0.009 TRNA(Lys) + 0.034 TRNA(Leu) + 0.01 TRNA Asn C10H17O10PR2 + 0.011 TRNA(Pro) + 0.013 TRNA(Gln) + 0.019 TRNA(Arg) + 0.01 TRNA(Ser) + 0.015 TRNA(Thr) + 0.015 TRNA(Val) + 0.003 TRNA(Trp) + 0.003 TRNA(Tyr) + 0.262 capacity pm_translation + 0.262 ADP + 0.0262 capacity pm_folding + macromolecule b1394 (P77467) | cytosol | - | - | -
production reaction for b1395 (µmol) | 0.001 N-Formylmethionyl-tRNA + 0.951 GTP + 1.428 H2O + 0.06 L-Alanyl-tRNA(Ala) + 0.006 L-Cysteinyl-tRNA(Cys) + 0.019 L-Aspartyl-tRNA(Asp) + 0.035 L-Glutamyl-tRNA(Glu) + 0.01 L-Phenylalanyl-tRNA(Phe) + 0.033 Glycyl-tRNA(Gly) + 0.008 L-Histidyl-tRNA(His) + 0.029 L-Isoleucyl-tRNA(Ile) + 0.017 L-Lysine-tRNA (Lys) + 0.051 L-Leucyl-tRNA(Leu) + 0.01 L-Methionyl-tRNA (Met) + 0.012 L-Asparaginyl-tRNA(Asn) + 0.02 L-Prolyl-tRNA(Pro) + 0.023 L-Glutaminyl-tRNA(Gln) + 0.029 L-Arginyl-tRNA(Arg) + 0.024 L-Seryl-tRNA(Ser) + 0.026 L-Threonyl-tRNA(Thr) + 0.044 L-Valyl-tRNA(Val) + 0.007 L-Tryptophanyl-tRNA(Trp) + 0.012 L-Tyrosyl-tRNA(Tyr) + 0.475 ATP → 0.011 TRNA(Met) + 0.001 L-Methionine + 0.001 Formate + 0.951 GDP + 1.426 Phosphate + 1.902 H+ + 0.06 TRNA(Ala) + 0.006 TRNA(Cys) + 0.019 TRNA(Asp) + 0.035 TRNA (Glu) + 0.01 TRNA(Phe) + 0.033 TRNA(Gly) + 0.008 TRNA(His) + 0.029 TRNA(Ile) + 0.017 TRNA(Lys) + 0.051 TRNA(Leu) + 0.012 TRNA Asn C10H17O10PR2 + 0.02 TRNA(Pro) + 0.023 TRNA(Gln) + 0.029 TRNA(Arg) + 0.024 TRNA(Ser) + 0.026 TRNA(Thr) + 0.044 TRNA(Val) + 0.007 TRNA(Trp) + 0.012 TRNA(Tyr) + 0.475 capacity pm_translation + 0.475 ADP + 0.0475 capacity pm_folding + macromolecule b1395 (P76083) | cytosol | - | - | -
production reaction for b1396 (µmol) | 0.001 N-Formylmethionyl-tRNA + 0.281 GTP + 0.423 H2O + 0.021 L-Alanyl-tRNA(Ala) + 0.004 L-Cysteinyl-tRNA(Cys) + 0.007 L-Aspartyl-tRNA(Asp) + 0.004 L-Glutamyl-tRNA(Glu) + 0.006 L-Phenylalanyl-tRNA(Phe) + 0.014 Glycyl-tRNA(Gly) + 0.006 L-Histidyl-tRNA(His) + 0.008 L-Isoleucyl-tRNA(Ile) + 0.005 L-Lysine-tRNA (Lys) + 0.008 L-Leucyl-tRNA(Leu) + 0.005 L-Methionyl-tRNA (Met) + 0.005 L-Asparaginyl-tRNA(Asn) + 0.001 L-Prolyl-tRNA(Pro) + 0.011 L-Glutaminyl-tRNA(Gln) + 0.004 L-Arginyl-tRNA(Arg) + 0.007 L-Seryl-tRNA(Ser) + 0.012 L-Threonyl-tRNA(Thr) + 0.008 L-Valyl-tRNA(Val) + 0.001 L-Tryptophanyl-tRNA(Trp) + 0.003 L-Tyrosyl-tRNA(Tyr) + 0.14 ATP → 0.006 TRNA(Met) + 0.001 L-Methionine + 0.001 Formate + 0.281 GDP + 0.421 Phosphate + 0.562 H+ + 0.021 TRNA(Ala) + 0.004 TRNA(Cys) + 0.007 TRNA(Asp) + 0.004 TRNA (Glu) + 0.006 TRNA(Phe) + 0.014 TRNA(Gly) + 0.006 TRNA(His) + 0.008 TRNA(Ile) + 0.005 TRNA(Lys) + 0.008 TRNA(Leu) + 0.005 TRNA Asn C10H17O10PR2 + 0.001 TRNA(Pro) + 0.011 TRNA(Gln) + 0.004 TRNA(Arg) + 0.007 TRNA(Ser) + 0.012 TRNA(Thr) + 0.008 TRNA(Val) + 0.001 TRNA(Trp) + 0.003 TRNA(Tyr) + 0.14 capacity pm_translation + 0.14 ADP + 0.014 capacity pm_folding + macromolecule b1396 (P76084) | cytosol | - | - | -
production reaction for b1397 (µmol) | 0.001 N-Formylmethionyl-tRNA + 0.803 GTP + 1.206 H2O + 0.059 L-Alanyl-tRNA(Ala) + 0.006 L-Cysteinyl-tRNA(Cys) + 0.02 L-Aspartyl-tRNA(Asp) + 0.024 L-Glutamyl-tRNA(Glu) + 0.01 L-Phenylalanyl-tRNA(Phe) + 0.041 Glycyl-tRNA(Gly) + 0.007 L-Histidyl-tRNA(His) + 0.024 L-Isoleucyl-tRNA(Ile) + 0.008 L-Lysine-tRNA (Lys) + 0.043 L-Leucyl-tRNA(Leu) + 0.014 L-Methionyl-tRNA (Met) + 0.015 L-Asparaginyl-tRNA(Asn) + 0.018 L-Prolyl-tRNA(Pro) + 0.015 L-Glutaminyl-tRNA(Gln) + 0.032 L-Arginyl-tRNA(Arg) + 0.02 L-Seryl-tRNA(Ser) + 0.017 L-Threonyl-tRNA(Thr) + 0.025 L-Valyl-tRNA(Val) + 0.001 L-Tryptophanyl-tRNA(Trp) + 0.002 L-Tyrosyl-tRNA(Tyr) + 0.401 ATP → 0.015 TRNA(Met) + 0.001 L-Methionine + 0.001 Formate + 0.803 GDP + 1.204 Phosphate + 1.606 H+ + 0.059 TRNA(Ala) + 0.006 TRNA(Cys) + 0.02 TRNA(Asp) + 0.024 TRNA (Glu) + 0.01 TRNA(Phe) + 0.041 TRNA(Gly) + 0.007 TRNA(His) + 0.024 TRNA(Ile) + 0.008 TRNA(Lys) + 0.043 TRNA(Leu) + 0.015 TRNA Asn C10H17O10PR2 + 0.018 TRNA(Pro) + 0.015 TRNA(Gln) + 0.032 TRNA(Arg) + 0.02 TRNA(Ser) + 0.017 TRNA(Thr) + 0.025 TRNA(Val) + 0.001 TRNA(Trp) + 0.002 TRNA(Tyr) + 0.401 capacity pm_translation + 0.401 ADP + 0.0401 capacity pm_folding + macromolecule b1397 (P0C7L2) | cytosol | - | - | -
production reaction for b1398 (µmol) | 0.001 N-Formylmethionyl-tRNA + 0.875 GTP + 1.314 H2O + 0.026 L-Alanyl-tRNA(Ala) + 0.008 L-Cysteinyl-tRNA(Cys) + 0.027 L-Aspartyl-tRNA(Asp) + 0.03 L-Glutamyl-tRNA(Glu) + 0.013 L-Phenylalanyl-tRNA(Phe) + 0.036 Glycyl-tRNA(Gly) + 0.014 L-Histidyl-tRNA(His) + 0.025 L-Isoleucyl-tRNA(Ile) + 0.017 L-Lysine-tRNA (Lys) + 0.041 L-Leucyl-tRNA(Leu) + 0.014 L-Methionyl-tRNA (Met) + 0.012 L-Asparaginyl-tRNA(Asn) + 0.022 L-Prolyl-tRNA(Pro) + 0.017 L-Glutaminyl-tRNA(Gln) + 0.034 L-Arginyl-tRNA(Arg) + 0.023 L-Seryl-tRNA(Ser) + 0.032 L-Threonyl-tRNA(Thr) + 0.03 L-Valyl-tRNA(Val) + 0.004 L-Tryptophanyl-tRNA(Trp) + 0.012 L-Tyrosyl-tRNA(Tyr) + 0.437 ATP → 0.015 TRNA(Met) + 0.001 L-Methionine + 0.001 Formate + 0.875 GDP + 1.312 Phosphate + 1.75 H+ + 0.026 TRNA(Ala) + 0.008 TRNA(Cys) + 0.027 TRNA(Asp) + 0.03 TRNA (Glu) + 0.013 TRNA(Phe) + 0.036 TRNA(Gly) + 0.014 TRNA(His) + 0.025 TRNA(Ile) + 0.017 TRNA(Lys) + 0.041 TRNA(Leu) + 0.012 TRNA Asn C10H17O10PR2 + 0.022 TRNA(Pro) + 0.017 TRNA(Gln) + 0.034 TRNA(Arg) + 0.023 TRNA(Ser) + 0.032 TRNA(Thr) + 0.03 TRNA(Val) + 0.004 TRNA(Trp) + 0.012 TRNA(Tyr) + 0.437 capacity pm_translation + 0.437 ADP + 0.0437 capacity pm_folding + macromolecule b1398 (P76085) | cytosol | - | - | -
production reaction for b1400 (µmol) | 0.001 N-Formylmethionyl-tRNA + 0.393 GTP + 0.591 H2O + 0.015 L-Alanyl-tRNA(Ala) + 0.003 L-Cysteinyl-tRNA(Cys) + 0.009 L-Aspartyl-tRNA(Asp) + 0.014 L-Glutamyl-tRNA(Glu) + 0.005 L-Phenylalanyl-tRNA(Phe) + 0.02 Glycyl-tRNA(Gly) + 0.007 L-Histidyl-tRNA(His) + 0.015 L-Isoleucyl-tRNA(Ile) + 0.01 L-Lysine-tRNA (Lys) + 0.014 L-Leucyl-tRNA(Leu) + 0.005 L-Methionyl-tRNA (Met) + 0.008 L-Asparaginyl-tRNA(Asn) + 0.011 L-Prolyl-tRNA(Pro) + 0.009 L-Glutaminyl-tRNA(Gln) + 0.01 L-Arginyl-tRNA(Arg) + 0.007 L-Seryl-tRNA(Ser) + 0.006 L-Threonyl-tRNA(Thr) + 0.023 L-Valyl-tRNA(Val) + 0.001 L-Tryptophanyl-tRNA(Trp) + 0.004 L-Tyrosyl-tRNA(Tyr) + 0.196 ATP → 0.006 TRNA(Met) + 0.001 L-Methionine + 0.001 Formate + 0.393 GDP + 0.589 Phosphate + 0.786 H+ + 0.015 TRNA(Ala) + 0.003 TRNA(Cys) + 0.009 TRNA(Asp) + 0.014 TRNA (Glu) + 0.005 TRNA(Phe) + 0.02 TRNA(Gly) + 0.007 TRNA(His) + 0.015 TRNA(Ile) + 0.01 TRNA(Lys) + 0.014 TRNA(Leu) + 0.008 TRNA Asn C10H17O10PR2 + 0.011 TRNA(Pro) + 0.009 TRNA(Gln) + 0.01 TRNA(Arg) + 0.007 TRNA(Ser) + 0.006 TRNA(Thr) + 0.023 TRNA(Val) + 0.001 TRNA(Trp) + 0.004 TRNA(Tyr) + 0.196 capacity pm_translation + 0.196 ADP + 0.0196 capacity pm_folding + macromolecule b1400 (P77181) | cytosol | - | - | -
production reaction for b1415 (µmol) | 0.001 N-Formylmethionyl-tRNA + 0.959 GTP + 1.44 H2O + 0.059 L-Alanyl-tRNA(Ala) + 0.003 L-Cysteinyl-tRNA(Cys) + 0.022 L-Aspartyl-tRNA(Asp) + 0.039 L-Glutamyl-tRNA(Glu) + 0.017 L-Phenylalanyl-tRNA(Phe) + 0.042 Glycyl-tRNA(Gly) + 0.005 L-Histidyl-tRNA(His) + 0.036 L-Isoleucyl-tRNA(Ile) + 0.022 L-Lysine-tRNA (Lys) + 0.033 L-Leucyl-tRNA(Leu) + 0.015 L-Methionyl-tRNA (Met) + 0.02 L-Asparaginyl-tRNA(Asn) + 0.021 L-Prolyl-tRNA(Pro) + 0.02 L-Glutaminyl-tRNA(Gln) + 0.025 L-Arginyl-tRNA(Arg) + 0.02 L-Seryl-tRNA(Ser) + 0.019 L-Threonyl-tRNA(Thr) + 0.04 L-Valyl-tRNA(Val) + 0.007 L-Tryptophanyl-tRNA(Trp) + 0.014 L-Tyrosyl-tRNA(Tyr) + 0.479 ATP → 0.016 TRNA(Met) + 0.001 L-Methionine + 0.001 Formate + 0.959 GDP + 1.438 Phosphate + 1.918 H+ + 0.059 TRNA(Ala) + 0.003 TRNA(Cys) + 0.022 TRNA(Asp) + 0.039 TRNA (Glu) + 0.017 TRNA(Phe) + 0.042 TRNA(Gly) + 0.005 TRNA(His) + 0.036 TRNA(Ile) + 0.022 TRNA(Lys) + 0.033 TRNA(Leu) + 0.02 TRNA Asn C10H17O10PR2 + 0.021 TRNA(Pro) + 0.02 TRNA(Gln) + 0.025 TRNA(Arg) + 0.02 TRNA(Ser) + 0.019 TRNA(Thr) + 0.04 TRNA(Val) + 0.007 TRNA(Trp) + 0.014 TRNA(Tyr) + 0.479 capacity pm_translation + 0.479 ADP + 0.0479 capacity pm_folding + macromolecule b1415 (P25553) | cytosol | - | - | -
production reaction for b1430 (µmol) | 0.001 N-Formylmethionyl-tRNA + 0.395 GTP + 0.594 H2O + 0.015 L-Alanyl-tRNA(Ala) + 0.003 L-Cysteinyl-tRNA(Cys) + 0.014 L-Aspartyl-tRNA(Asp) + 0.013 L-Glutamyl-tRNA(Glu) + 0.008 L-Phenylalanyl-tRNA(Phe) + 0.013 Glycyl-tRNA(Gly) + 0.003 L-Histidyl-tRNA(His) + 0.01 L-Isoleucyl-tRNA(Ile) + 0.013 L-Lysine-tRNA (Lys) + 0.019 L-Leucyl-tRNA(Leu) + 0.006 L-Methionyl-tRNA (Met) + 0.015 L-Asparaginyl-tRNA(Asn) + 0.005 L-Prolyl-tRNA(Pro) + 0.002 L-Glutaminyl-tRNA(Gln) + 0.014 L-Arginyl-tRNA(Arg) + 0.005 L-Seryl-tRNA(Ser) + 0.013 L-Threonyl-tRNA(Thr) + 0.014 L-Valyl-tRNA(Val) + 0.002 L-Tryptophanyl-tRNA(Trp) + 0.01 L-Tyrosyl-tRNA(Tyr) + 0.197 ATP → 0.007 TRNA(Met) + 0.001 L-Methionine + 0.001 Formate + 0.395 GDP + 0.592 Phosphate + 0.79 H+ + 0.015 TRNA(Ala) + 0.003 TRNA(Cys) + 0.014 TRNA(Asp) + 0.013 TRNA (Glu) + 0.008 TRNA(Phe) + 0.013 TRNA(Gly) + 0.003 TRNA(His) + 0.01 TRNA(Ile) + 0.013 TRNA(Lys) + 0.019 TRNA(Leu) + 0.015 TRNA Asn C10H17O10PR2 + 0.005 TRNA(Pro) + 0.002 TRNA(Gln) + 0.014 TRNA(Arg) + 0.005 TRNA(Ser) + 0.013 TRNA(Thr) + 0.014 TRNA(Val) + 0.002 TRNA(Trp) + 0.01 TRNA(Tyr) + 0.197 capacity pm_translation + 0.197 ADP + 0.0197 capacity pm_folding + macromolecule b1430 (P25397) | cytosol | - | - | -
production reaction for b1440 (µmol) | 0.001 N-Formylmethionyl-tRNA [cytosol] + 0.763 GTP [cytosol] + 2.67 H2O [cytosol] + 0.034 L-Alanyl-tRNA(Ala) [cytosol] + 0.005 L-Cysteinyl-tRNA(Cys) [cytosol] + 0.02 L-Aspartyl-tRNA(Asp) [cytosol] + 0.017 L-Glutamyl-tRNA(Glu) [cytosol] + 0.013 L-Phenylalanyl-tRNA(Phe) [cytosol] + 0.031 Glycyl-tRNA(Gly) [cytosol] + 0.006 L-Histidyl-tRNA(His) [cytosol] + 0.015 L-Isoleucyl-tRNA(Ile) [cytosol] + 0.026 L-Lysine-tRNA (Lys) [cytosol] + 0.025 L-Leucyl-tRNA(Leu) [cytosol] + 0.011 L-Methionyl-tRNA (Met) [cytosol] + 0.014 L-Asparaginyl-tRNA(Asn) [cytosol] + 0.026 L-Prolyl-tRNA(Pro) [cytosol] + 0.019 L-Glutaminyl-tRNA(Gln) [cytosol] + 0.011 L-Arginyl-tRNA(Arg) [cytosol] + 0.02 L-Seryl-tRNA(Ser) [cytosol] + 0.029 L-Threonyl-tRNA(Thr) [cytosol] + 0.029 L-Valyl-tRNA(Val) [cytosol] + 0.014 L-Tryptophanyl-tRNA(Trp) [cytosol] + 0.016 L-Tyrosyl-tRNA(Tyr) [cytosol] + 1.905 ATP [cytosol] → 0.012 TRNA(Met) [cytosol] + 0.001 L-Methionine [cytosol] + 0.001 Formate [cytosol] + 0.763 GDP [cytosol] + 2.668 Phosphate [cytosol] + 3.05 H+ [cytosol] + 0.034 TRNA(Ala) [cytosol] + 0.005 TRNA(Cys) [cytosol] + 0.02 TRNA(Asp) [cytosol] + 0.017 TRNA (Glu) [cytosol] + 0.013 TRNA(Phe) [cytosol] + 0.031 TRNA(Gly) [cytosol] + 0.006 TRNA(His) [cytosol] + 0.015 TRNA(Ile) [cytosol] + 0.026 TRNA(Lys) [cytosol] + 0.025 TRNA(Leu) [cytosol] + 0.014 TRNA Asn C10H17O10PR2 [cytosol] + 0.026 TRNA(Pro) [cytosol] + 0.019 TRNA(Gln) [cytosol] + 0.011 TRNA(Arg) [cytosol] + 0.02 TRNA(Ser) [cytosol] + 0.029 TRNA(Thr) [cytosol] + 0.029 TRNA(Val) [cytosol] + 0.014 TRNA(Trp) [cytosol] + 0.016 TRNA(Tyr) [cytosol] + 0.381 capacity pm_translation [cytosol] + 1.905 ADP [cytosol] + 0.0381 capacity pm_folding [cytosol] + 0.381 capacity pm_secretion [cytosol] + macromolecule b1440 (P76108) [inner membrane] | several | - | - | -
production reaction for b1441 (µmol) | 0.001 N-Formylmethionyl-tRNA [cytosol] + 0.675 GTP [cytosol] + 1.014 H2O [cytosol] + 0.027 L-Alanyl-tRNA(Ala) [cytosol] + 0.002 L-Cysteinyl-tRNA(Cys) [cytosol] + 0.015 L-Aspartyl-tRNA(Asp) [cytosol] + 0.021 L-Glutamyl-tRNA(Glu) [cytosol] + 0.016 L-Phenylalanyl-tRNA(Phe) [cytosol] + 0.031 Glycyl-tRNA(Gly) [cytosol] + 0.005 L-Histidyl-tRNA(His) [cytosol] + 0.012 L-Isoleucyl-tRNA(Ile) [cytosol] + 0.014 L-Lysine-tRNA (Lys) [cytosol] + 0.038 L-Leucyl-tRNA(Leu) [cytosol] + 0.013 L-Methionyl-tRNA (Met) [cytosol] + 0.013 L-Asparaginyl-tRNA(Asn) [cytosol] + 0.016 L-Prolyl-tRNA(Pro) [cytosol] + 0.021 L-Glutaminyl-tRNA(Gln) [cytosol] + 0.021 L-Arginyl-tRNA(Arg) [cytosol] + 0.02 L-Seryl-tRNA(Ser) [cytosol] + 0.015 L-Threonyl-tRNA(Thr) [cytosol] + 0.029 L-Valyl-tRNA(Val) [cytosol] + 0.002 L-Tryptophanyl-tRNA(Trp) [cytosol] + 0.006 L-Tyrosyl-tRNA(Tyr) [cytosol] + 0.337 ATP [cytosol] → 0.014 TRNA(Met) [cytosol] + 0.001 L-Methionine [cytosol] + 0.001 Formate [cytosol] + 0.675 GDP [cytosol] + 1.012 Phosphate [cytosol] + 1.35 H+ [cytosol] + 0.027 TRNA(Ala) [cytosol] + 0.002 TRNA(Cys) [cytosol] + 0.015 TRNA(Asp) [cytosol] + 0.021 TRNA (Glu) [cytosol] + 0.016 TRNA(Phe) [cytosol] + 0.031 TRNA(Gly) [cytosol] + 0.005 TRNA(His) [cytosol] + 0.012 TRNA(Ile) [cytosol] + 0.014 TRNA(Lys) [cytosol] + 0.038 TRNA(Leu) [cytosol] + 0.013 TRNA Asn C10H17O10PR2 [cytosol] + 0.016 TRNA(Pro) [cytosol] + 0.021 TRNA(Gln) [cytosol] + 0.021 TRNA(Arg) [cytosol] + 0.02 TRNA(Ser) [cytosol] + 0.015 TRNA(Thr) [cytosol] + 0.029 TRNA(Val) [cytosol] + 0.002 TRNA(Trp) [cytosol] + 0.006 TRNA(Tyr) [cytosol] + 0.337 capacity pm_translation [cytosol] + 0.337 ADP [cytosol] + 0.0337 capacity pm_folding [cytosol] + macromolecule b1441 (P77795) [inner membrane] | several | - | - | -
production reaction for b1442 (µmol) | 0.001 N-Formylmethionyl-tRNA [cytosol] + 0.627 GTP [cytosol] + 0.942 H2O [cytosol] + 0.036 L-Alanyl-tRNA(Ala) [cytosol] + 0.007 L-Aspartyl-tRNA(Asp) [cytosol] + 0.003 L-Glutamyl-tRNA(Glu) [cytosol] + 0.025 L-Phenylalanyl-tRNA(Phe) [cytosol] + 0.026 Glycyl-tRNA(Gly) [cytosol] + 0.002 L-Histidyl-tRNA(His) [cytosol] + 0.019 L-Isoleucyl-tRNA(Ile) [cytosol] + 0.006 L-Lysine-tRNA (Lys) [cytosol] + 0.052 L-Leucyl-tRNA(Leu) [cytosol] + 0.014 L-Methionyl-tRNA (Met) [cytosol] + 0.008 L-Asparaginyl-tRNA(Asn) [cytosol] + 0.022 L-Prolyl-tRNA(Pro) [cytosol] + 0.01 L-Glutaminyl-tRNA(Gln) [cytosol] + 0.01 L-Arginyl-tRNA(Arg) [cytosol] + 0.015 L-Seryl-tRNA(Ser) [cytosol] + 0.018 L-Threonyl-tRNA(Thr) [cytosol] + 0.019 L-Valyl-tRNA(Val) [cytosol] + 0.008 L-Tryptophanyl-tRNA(Trp) [cytosol] + 0.013 L-Tyrosyl-tRNA(Tyr) [cytosol] + 0.313 ATP [cytosol] → 0.015 TRNA(Met) [cytosol] + 0.001 L-Methionine [cytosol] + 0.001 Formate [cytosol] + 0.627 GDP [cytosol] + 0.94 Phosphate [cytosol] + 1.254 H+ [cytosol] + 0.036 TRNA(Ala) [cytosol] + 0.007 TRNA(Asp) [cytosol] + 0.003 TRNA (Glu) [cytosol] + 0.025 TRNA(Phe) [cytosol] + 0.026 TRNA(Gly) [cytosol] + 0.002 TRNA(His) [cytosol] + 0.019 TRNA(Ile) [cytosol] + 0.006 TRNA(Lys) [cytosol] + 0.052 TRNA(Leu) [cytosol] + 0.008 TRNA Asn C10H17O10PR2 [cytosol] + 0.022 TRNA(Pro) [cytosol] + 0.01 TRNA(Gln) [cytosol] + 0.01 TRNA(Arg) [cytosol] + 0.015 TRNA(Ser) [cytosol] + 0.018 TRNA(Thr) [cytosol] + 0.019 TRNA(Val) [cytosol] + 0.008 TRNA(Trp) [cytosol] + 0.013 TRNA(Tyr) [cytosol] + 0.313 capacity pm_translation [cytosol] + 0.313 ADP [cytosol] + 0.0313 capacity pm_folding [cytosol] + macromolecule b1442 (P77156) [inner membrane] | several | - | - | -
production reaction for b1443 (µmol) | 0.001 N-Formylmethionyl-tRNA [cytosol] + 0.529 GTP [cytosol] + 0.795 H2O [cytosol] + 0.034 L-Alanyl-tRNA(Ala) [cytosol] + 0.001 L-Cysteinyl-tRNA(Cys) [cytosol] + 0.008 L-Aspartyl-tRNA(Asp) [cytosol] + 0.007 L-Glutamyl-tRNA(Glu) [cytosol] + 0.02 L-Phenylalanyl-tRNA(Phe) [cytosol] + 0.018 Glycyl-tRNA(Gly) [cytosol] + 0.004 L-Histidyl-tRNA(His) [cytosol] + 0.014 L-Isoleucyl-tRNA(Ile) [cytosol] + 0.004 L-Lysine-tRNA (Lys) [cytosol] + 0.044 L-Leucyl-tRNA(Leu) [cytosol] + 0.004 L-Methionyl-tRNA (Met) [cytosol] + 0.01 L-Asparaginyl-tRNA(Asn) [cytosol] + 0.012 L-Prolyl-tRNA(Pro) [cytosol] + 0.005 L-Glutaminyl-tRNA(Gln) [cytosol] + 0.013 L-Arginyl-tRNA(Arg) [cytosol] + 0.012 L-Seryl-tRNA(Ser) [cytosol] + 0.02 L-Threonyl-tRNA(Thr) [cytosol] + 0.024 L-Valyl-tRNA(Val) [cytosol] + 0.008 L-Tryptophanyl-tRNA(Trp) [cytosol] + 0.002 L-Tyrosyl-tRNA(Tyr) [cytosol] + 0.264 ATP [cytosol] → 0.005 TRNA(Met) [cytosol] + 0.001 L-Methionine [cytosol] + 0.001 Formate [cytosol] + 0.529 GDP [cytosol] + 0.793 Phosphate [cytosol] + 1.058 H+ [cytosol] + 0.034 TRNA(Ala) [cytosol] + 0.001 TRNA(Cys) [cytosol] + 0.008 TRNA(Asp) [cytosol] + 0.007 TRNA (Glu) [cytosol] + 0.02 TRNA(Phe) [cytosol] + 0.018 TRNA(Gly) [cytosol] + 0.004 TRNA(His) [cytosol] + 0.014 TRNA(Ile) [cytosol] + 0.004 TRNA(Lys) [cytosol] + 0.044 TRNA(Leu) [cytosol] + 0.01 TRNA Asn C10H17O10PR2 [cytosol] + 0.012 TRNA(Pro) [cytosol] + 0.005 TRNA(Gln) [cytosol] + 0.013 TRNA(Arg) [cytosol] + 0.012 TRNA(Ser) [cytosol] + 0.02 TRNA(Thr) [cytosol] + 0.024 TRNA(Val) [cytosol] + 0.008 TRNA(Trp) [cytosol] + 0.002 TRNA(Tyr) [cytosol] + 0.264 capacity pm_translation [cytosol] + 0.264 ADP [cytosol] + 0.0264 capacity pm_folding [cytosol] + macromolecule b1443 (P0AFR9) [inner membrane] | several | - | - | -
production reaction for b1444 (µmol) | 0.001 N-Formylmethionyl-tRNA + 0.949 GTP + 1.425 H2O + 0.058 L-Alanyl-tRNA(Ala) + 0.007 L-Cysteinyl-tRNA(Cys) + 0.023 L-Aspartyl-tRNA(Asp) + 0.033 L-Glutamyl-tRNA(Glu) + 0.013 L-Phenylalanyl-tRNA(Phe) + 0.045 Glycyl-tRNA(Gly) + 0.014 L-Histidyl-tRNA(His) + 0.022 L-Isoleucyl-tRNA(Ile) + 0.026 L-Lysine-tRNA (Lys) + 0.042 L-Leucyl-tRNA(Leu) + 0.01 L-Methionyl-tRNA (Met) + 0.015 L-Asparaginyl-tRNA(Asn) + 0.021 L-Prolyl-tRNA(Pro) + 0.013 L-Glutaminyl-tRNA(Gln) + 0.018 L-Arginyl-tRNA(Arg) + 0.024 L-Seryl-tRNA(Ser) + 0.025 L-Threonyl-tRNA(Thr) + 0.044 L-Valyl-tRNA(Val) + 0.006 L-Tryptophanyl-tRNA(Trp) + 0.015 L-Tyrosyl-tRNA(Tyr) + 0.474 ATP → 0.011 TRNA(Met) + 0.001 L-Methionine + 0.001 Formate + 0.949 GDP + 1.423 Phosphate + 1.898 H+ + 0.058 TRNA(Ala) + 0.007 TRNA(Cys) + 0.023 TRNA(Asp) + 0.033 TRNA (Glu) + 0.013 TRNA(Phe) + 0.045 TRNA(Gly) + 0.014 TRNA(His) + 0.022 TRNA(Ile) + 0.026 TRNA(Lys) + 0.042 TRNA(Leu) + 0.015 TRNA Asn C10H17O10PR2 + 0.021 TRNA(Pro) + 0.013 TRNA(Gln) + 0.018 TRNA(Arg) + 0.024 TRNA(Ser) + 0.025 TRNA(Thr) + 0.044 TRNA(Val) + 0.006 TRNA(Trp) + 0.015 TRNA(Tyr) + 0.474 capacity pm_translation + 0.474 ADP + 0.0474 capacity pm_folding + macromolecule b1444 (P77674) | cytosol | - | - | -
production reaction for b1448 (µmol) | 0.001 N-Formylmethionyl-tRNA + 0.345 GTP + 0.519 H2O + 0.018 L-Alanyl-tRNA(Ala) + 0.002 L-Cysteinyl-tRNA(Cys) + 0.012 L-Aspartyl-tRNA(Asp) + 0.009 L-Glutamyl-tRNA(Glu) + 0.008 L-Phenylalanyl-tRNA(Phe) + 0.014 Glycyl-tRNA(Gly) + 0.008 L-Histidyl-tRNA(His) + 0.008 L-Isoleucyl-tRNA(Ile) + 0.005 L-Lysine-tRNA (Lys) + 0.014 L-Leucyl-tRNA(Leu) + 0.004 L-Methionyl-tRNA (Met) + 0.005 L-Asparaginyl-tRNA(Asn) + 0.004 L-Prolyl-tRNA(Pro) + 0.009 L-Glutaminyl-tRNA(Gln) + 0.011 L-Arginyl-tRNA(Arg) + 0.009 L-Seryl-tRNA(Ser) + 0.009 L-Threonyl-tRNA(Thr) + 0.014 L-Valyl-tRNA(Val) + 0.004 L-Tryptophanyl-tRNA(Trp) + 0.005 L-Tyrosyl-tRNA(Tyr) + 0.172 ATP → 0.005 TRNA(Met) + 0.001 L-Methionine + 0.001 Formate + 0.345 GDP + 0.517 Phosphate + 0.69 H+ + 0.018 TRNA(Ala) + 0.002 TRNA(Cys) + 0.012 TRNA(Asp) + 0.009 TRNA (Glu) + 0.008 TRNA(Phe) + 0.014 TRNA(Gly) + 0.008 TRNA(His) + 0.008 TRNA(Ile) + 0.005 TRNA(Lys) + 0.014 TRNA(Leu) + 0.005 TRNA Asn C10H17O10PR2 + 0.004 TRNA(Pro) + 0.009 TRNA(Gln) + 0.011 TRNA(Arg) + 0.009 TRNA(Ser) + 0.009 TRNA(Thr) + 0.014 TRNA(Val) + 0.004 TRNA(Trp) + 0.005 TRNA(Tyr) + 0.172 capacity pm_translation + 0.172 ADP + 0.0172 capacity pm_folding + macromolecule b1448 (P76112) | cytosol | - | - | -
production reaction for b1449 (µmol) | 0.001 N-Formylmethionyl-tRNA + 0.691 GTP + 1.038 H2O + 0.022 L-Alanyl-tRNA(Ala) + 0.005 L-Cysteinyl-tRNA(Cys) + 0.025 L-Aspartyl-tRNA(Asp) + 0.019 L-Glutamyl-tRNA(Glu) + 0.009 L-Phenylalanyl-tRNA(Phe) + 0.042 Glycyl-tRNA(Gly) + 0.009 L-Histidyl-tRNA(His) + 0.015 L-Isoleucyl-tRNA(Ile) + 0.016 L-Lysine-tRNA (Lys) + 0.031 L-Leucyl-tRNA(Leu) + 0.008 L-Methionyl-tRNA (Met) + 0.009 L-Asparaginyl-tRNA(Asn) + 0.022 L-Prolyl-tRNA(Pro) + 0.015 L-Glutaminyl-tRNA(Gln) + 0.019 L-Arginyl-tRNA(Arg) + 0.016 L-Seryl-tRNA(Ser) + 0.013 L-Threonyl-tRNA(Thr) + 0.033 L-Valyl-tRNA(Val) + 0.005 L-Tryptophanyl-tRNA(Trp) + 0.012 L-Tyrosyl-tRNA(Tyr) + 0.345 ATP → 0.009 TRNA(Met) + 0.001 L-Methionine + 0.001 Formate + 0.691 GDP + 1.036 Phosphate + 1.382 H+ + 0.022 TRNA(Ala) + 0.005 TRNA(Cys) + 0.025 TRNA(Asp) + 0.019 TRNA (Glu) + 0.009 TRNA(Phe) + 0.042 TRNA(Gly) + 0.009 TRNA(His) + 0.015 TRNA(Ile) + 0.016 TRNA(Lys) + 0.031 TRNA(Leu) + 0.009 TRNA Asn C10H17O10PR2 + 0.022 TRNA(Pro) + 0.015 TRNA(Gln) + 0.019 TRNA(Arg) + 0.016 TRNA(Ser) + 0.013 TRNA(Thr) + 0.033 TRNA(Val) + 0.005 TRNA(Trp) + 0.012 TRNA(Tyr) + 0.345 capacity pm_translation + 0.345 ADP + 0.0345 capacity pm_folding + macromolecule b1449 (P76113) | cytosol | - | - | -
production reaction for b1453 (µmol) | 0.001 N-Formylmethionyl-tRNA [cytosol] + 0.999 GTP [cytosol] + 1.5 H2O [cytosol] + 0.054 L-Alanyl-tRNA(Ala) [cytosol] + 0.004 L-Cysteinyl-tRNA(Cys) [cytosol] + 0.01 L-Aspartyl-tRNA(Asp) [cytosol] + 0.018 L-Glutamyl-tRNA(Glu) [cytosol] + 0.034 L-Phenylalanyl-tRNA(Phe) [cytosol] + 0.049 Glycyl-tRNA(Gly) [cytosol] + 0.01 L-Histidyl-tRNA(His) [cytosol] + 0.036 L-Isoleucyl-tRNA(Ile) [cytosol] + 0.017 L-Lysine-tRNA (Lys) [cytosol] + 0.055 L-Leucyl-tRNA(Leu) [cytosol] + 0.02 L-Methionyl-tRNA (Met) [cytosol] + 0.012 L-Asparaginyl-tRNA(Asn) [cytosol] + 0.02 L-Prolyl-tRNA(Pro) [cytosol] + 0.013 L-Glutaminyl-tRNA(Gln) [cytosol] + 0.016 L-Arginyl-tRNA(Arg) [cytosol] + 0.03 L-Seryl-tRNA(Ser) [cytosol] + 0.024 L-Threonyl-tRNA(Thr) [cytosol] + 0.049 L-Valyl-tRNA(Val) [cytosol] + 0.012 L-Tryptophanyl-tRNA(Trp) [cytosol] + 0.016 L-Tyrosyl-tRNA(Tyr) [cytosol] + 0.499 ATP [cytosol] → 0.021 TRNA(Met) [cytosol] + 0.001 L-Methionine [cytosol] + 0.001 Formate [cytosol] + 0.999 GDP [cytosol] + 1.498 Phosphate [cytosol] + 1.998 H+ [cytosol] + 0.054 TRNA(Ala) [cytosol] + 0.004 TRNA(Cys) [cytosol] + 0.01 TRNA(Asp) [cytosol] + 0.018 TRNA (Glu) [cytosol] + 0.034 TRNA(Phe) [cytosol] + 0.049 TRNA(Gly) [cytosol] + 0.01 TRNA(His) [cytosol] + 0.036 TRNA(Ile) [cytosol] + 0.017 TRNA(Lys) [cytosol] + 0.055 TRNA(Leu) [cytosol] + 0.012 TRNA Asn C10H17O10PR2 [cytosol] + 0.02 TRNA(Pro) [cytosol] + 0.013 TRNA(Gln) [cytosol] + 0.016 TRNA(Arg) [cytosol] + 0.03 TRNA(Ser) [cytosol] + 0.024 TRNA(Thr) [cytosol] + 0.049 TRNA(Val) [cytosol] + 0.012 TRNA(Trp) [cytosol] + 0.016 TRNA(Tyr) [cytosol] + 0.499 capacity pm_translation [cytosol] + 0.499 ADP [cytosol] + 0.0499 capacity pm_folding [cytosol] + macromolecule b1453 (P77610) [inner membrane] | several | - | - | -